AGORA2 Escherichia coli KTE174: Vitamin B6 metabolism
Organism: Escherichia coli KTE174
15 reactions and 22 genes.

reaction | equation | compartment | EC | gene rule | PMID
Erythrose 4-phosphate dehydrogenase | D-Erythrose 4-phosphate + H2O + NAD+ <=> 4-Phospho-D-erythronate + 2 H+ + NADH | cytosol | 1.2.1.72 | 1169400.3.1600.peg | -
Erythronate 4-phosphate (4per) dehydrogenase | 4-Phospho-D-erythronate + NAD+ <=> H+ + NADH + 2-Oxo-3-hydroxy-4-phosphobutanoate | cytosol | 1.1.1.290 | 1169400.3.2618_3.peg or 1169400.3.3071_4.peg | -
O-Phospho-4-hydroxy-L-threonine:2-oxoglutarate aminotransferase | L-glutamate + 2-Oxo-3-hydroxy-4-phosphobutanoate <=> 2-Oxoglutarate + O-Phospho-4-hydroxy-L-threonine | cytosol | 2.6.1.52 | 1169400.3.996.peg | -
4-Hydroxy-L-threonine synthase | H2O + O-Phospho-4-hydroxy-L-threonine => 4-Hydroxy-L-threonine + phosphate | cytosol | 4.2.3.1 | WP_000781042.1 or WKQ_RS22400 | -
NAD-dependent threonine 4-phosphate dehydrogenase | NAD+ + O-Phospho-4-hydroxy-L-threonine <=> 2-Amino-3-oxo-4-phosphonooxybutyrate + H+ + NADH | cytosol | 1.1.1.262 | 1169400.3.146_6.peg | -
4-hydroxythreonine-4-phosphate dehydrogenase | 2-Amino-3-oxo-4-phosphonooxybutyrate + H+ => 3-Amino-2-oxopropyl phosphate + CO2 | cytosol | 1.1.1.262 | WP_000241229.1 or WKQ_RS19270 or WKQ_RS22160 or WP_001059575.1 | -
pyridoxine 5-phosphate synthase | 3-Amino-2-oxopropyl phosphate + 1-deoxy-D-xylulose 5-phosphate => 2 H2O + H+ + Pyridoxine 5-phosphate + phosphate | cytosol | 2.6.99.2 | 1169400.3.2832.peg | -
Pyridoxine 5-Phosphate Oxidase | O2 + Pyridoxine 5-phosphate => Hydrogen peroxide + Pyridoxal 5-phosphate | cytosol | 1.4.3.5 | 1169400.3.1834.peg | -
Pyridoxal 5-Phosphate Phosphatase | H2O + Pyridoxal 5-phosphate => phosphate + Pyridoxal | cytosol | 3.1.3.74 | 1169400.3.853_16.peg | -
Pyridoxal Kinase | ATP + Pyridoxal => ADP + H+ + Pyridoxal 5-phosphate | cytosol | 2.7.1.35 | 1169400.3.1832_11.peg or 1169400.3.2700_11.peg | -
pyridoxine 5-phosphate oxidase (anaerboic | NAD+ + Pyridoxine 5-phosphate => H+ + NADH + Pyridoxal 5-phosphate | cytosol | 1.4.3.5 | - | -
4-(phosphonooxy)threonine:NAD oxidoreductase | NAD+ + O-Phospho-4-hydroxy-L-threonine <=> 3-Amino-2-oxopropyl phosphate + CO2 + NADH | cytosol | - | WP_000241229.1 or WKQ_RS19270 or WKQ_RS22160 or WP_001059575.1 | -
Pyridoxamine Kinase | ATP + Pyridoxamine => ADP + H+ + Pyridoxamine 5-phosphate | cytosol | 2.7.1.35 | (WP_001443142.1 or WKQ_RS10145 or WKQ_RS14275) or (WP_000241663.1 or WKQ_RS22405) | -
Pyridoxamine 5-Phosphate Oxidase | H2O + O2 + Pyridoxamine 5-phosphate => Hydrogen peroxide + Ammonium + Pyridoxal 5-phosphate | cytosol | 1.4.3.5 | WKQ_RS14265 | -
Pyridoxine Kinase | ATP + Pyridoxine => ADP + H+ + Pyridoxine 5-phosphate | cytosol | 2.7.1.35 | (WKQ_RS14275 or WKQ_RS10145 or WP_001443142.1) or (WP_000241663.1 or WKQ_RS22405) | -